A KEGG organism pathway
Organism: Rhodopseudomonas palustris BisB5 (Prokaryotes > Bacteria > Alphaproteobacteria > Rhodopseudomonas)
Derived from the reference map by orthology, which does not show that the pathway is active here.

Reactions
- 2-Bromomaleylacetate => 2-Maleylacetate. 2-Bromomaleylacetate + NADH + H+ <=> 2-Maleylacetate + NAD+ + Bromide (R07781, EC 1.3.1.32). Catalysed by maleylacetate reductase: RPD_4409.
- Bromoxynil => 3,5-Dibromo-4-hydroxybenzamide. Bromoxynil + H2O <=> 3,5-Dibromo-4-hydroxybenzamide (R07780, EC 4.2.1.84). Catalysed by nitrile hydratase subunit alpha: RPD_2746; nitrile hydratase subunit beta: RPD_2747.
- 5-Fluoromuconolactone => 2-Maleylacetate. 5-Fluoromuconolactone + H2O <=> 2-Maleylacetate + Hydrofluoric acid (R08120, EC 3.1.1.45). Catalysed by carboxymethylenebutenolidase: RPD_1304, RPD_3874.
- 4-Fluoromuconolactone => 2-Maleylacetate. 4-Fluoromuconolactone + H2O <=> 2-Maleylacetate + Hydrofluoric acid (R08121, EC 3.1.1.45). Catalysed by carboxymethylenebutenolidase: RPD_1304, RPD_3874.

Compounds on the reference map, across all species
Catechol; 2-Maleylacetate; 2-Chlorobenzoate; 2-Fluorobenzoate; 3-Fluorobenzoate; 4-Chlorobenzoate; 4-Fluorobenzoate; 4-Fluorobenzoyl-CoA; 4-Hydroxybenzoyl-CoA; 3,5-Dibromo-4-hydroxybenzoate; Bromoxynil; 4-Chlorobenzoyl-CoA; 2,4-Dichlorobenzoate; 2,4-Dichlorobenzoyl-CoA; Fluorobenzene; 3,5-Dibromo-4-hydroxybenzamide; 2,6-Dibromophenol; 2,6-Dibromohydroquinone; 2-Bromomaleylacetate; 3-Fluorocatechol; 4-Fluorocatechol; 3-Fluoro-cis,cis-muconate; 2-Fluoro-cis,cis-muconate; 4-Fluoromuconolactone; 5-Fluoromuconolactone; 3-Fluorocyclohexadiene-cis,cis-1,2-diol-1-carboxylate; 5-Fluorocyclohexadiene-cis,cis-1,2-diol-1-carboxylate; 4-Fluorocyclohexadiene-cis,cis-1,2-diol-1-carboxylate; 6-Fluorocyclohexadiene-cis,cis-1,2-diol-1-carboxylate; 2-Fluorocyclohexadiene-cis,cis-1,2-diol-1-carboxylate; 4-Fluorocyclohexadiene-cis,cis-1,2-diol; 1-Fluorocyclohexadiene-cis,cis-1,2-diol

The pathway described above: Fluorobenzoate degradation - Rhodopseudomonas palustris BisB5
KEGG pathway rpd00364
Class: Metabolism > Xenobiotics biodegradation and metabolism

Related pathways
- Benzoate degradation
